# Quorum sensing - Streptococcus pyogenes STAB901 (serotype M44)
KEGG pathway spyo02024
Organism: Streptococcus pyogenes STAB901 (serotype M44) (Prokaryotes > Bacteria > Bacilli > Streptococcus)
Genes are placed on KEGG's reference pathway by orthology. The organism may not use every step.
Class: Cellular Processes > Cellular community - prokaryotes

[Interactions and regulation (reference wiring, genes placed by orthology)]
* STAB901_06575 [agrC]/STAB901_01270 [agrC] activates STAB901_01275 [agrA] by phosphorylation.
* STAB901_01275 [agrA] induces expression of STAB901_01275 [agrA] and STAB901_06575 [agrC]/STAB901_01270 [agrC].
* Oxygen activates STAB901_05330 [ciaH].
* STAB901_00345 [comR] induces expression of STAB901_07845 [comX1_2].
* STAB901_06775 [luxS] is linked to R-THMF (relation type not given).
* STAB901_07020 [lacD]/STAB901_07975 [lacD] inhibits STAB901_08465 [ropB].
* STAB901_08465 [ropB] induces expression of STAB901_08450 [speB].
* STAB901_04575 [nisA] is linked to STAB901_04570 [nisK] (relation type not given).
* STAB901_04570 [nisK] activates STAB901_04565 [nisR] by phosphorylation.
* STAB901_04565 [nisR] induces expression of STAB901_04575 [nisA], STAB901_04690 [lanB], STAB901_04585 [lanC], STAB901_04580 [nisT], STAB901_04570 [nisK], STAB901_04565 [nisR], STAB901_04695 [nisF], STAB901_04700 [nisE] and STAB901_04705 [nisG].

[Genes]
* STAB901_06775: S-ribosylhomocysteinase [K07173; EC 4.4.1.21]
* STAB901_08265: anthranilate synthase subunit II [K01658; EC 4.1.3.27]
* STAB901_02435: long-chain fatty acid--CoA ligase [K01897; EC 6.2.1.3]
* STAB901_06575: histidine kinase [K07706; EC 2.7.13.3]
* STAB901_01270: histidine kinase [K07706; EC 2.7.13.3]
* STAB901_01275: accessory gene regulator A [K07707]
* STAB901_05330: TCS sensor kinase ciaH [K14982; EC 2.7.13.3]
* STAB901_01500: peptide ABC transporter ATP-binding protein [K15583]
* STAB901_01505: peptide ABC transporter ATP-binding protein [K10823]
* STAB901_00345: Cro/Cl family transcriptional regulator [K20342]
* STAB901_07845: competence protein ComX [K12296]
* STAB901_02305: transcriptional regulator [K20373]
* STAB901_02480: MutR family transcriptional regulator [K20374]
* STAB901_08305: surface lipoprotein [K02035]
* STAB901_08315: peptide ABC transporter permease [K02034]
* STAB901_08320: ATPase [K02031]
* STAB901_08325: nickel ABC transporter ATP-binding protein [K02032]
* STAB901_08465: XRE family transcriptional regulator [K20375]
* STAB901_08450: peptidase C10 [K01364; EC 3.4.22.10]
* STAB901_07020: tagatose-bisphosphate aldolase [K01635; EC 4.1.2.40]
* STAB901_07975: tagatose-bisphosphate aldolase [K01635; EC 4.1.2.40]
* secE (STAB901_08530): preprotein translocase subunit SecE [K03073]
* STAB901_02330: preprotein translocase subunit SecG [K03075]
* STAB901_07445: preprotein translocase subunit SecA [K03070; EC 7.4.2.8]
* STAB901_05165: signal recognition particle protein Srp54 [K03106; EC 3.6.5.4]
* STAB901_04575: lantibiotic streptin [K20482]
* STAB901_04690: serine/threoninedehydratase [K20483; EC 3.13.2.4]
* STAB901_04585: lanthionine synthetase [K20484; EC 3.13.2.4]
* STAB901_04580: lantibiotic ABC transporter ATP-binding protein [K20485]
* STAB901_04570: histidine kinase [K20487; EC 2.7.13.3]
* STAB901_04565: chemotaxis protein CheY [K20488]
* STAB901_04695: lantibiotic ABC transporter ATP-binding protein [K20490]
* STAB901_04700: lantibiotic transport permease [K20491]
* STAB901_04705: lantibiotic transport permease [K20492]
